Cardiolipin Biosynthesis CL(18:1(9Z)/20:3(11Z,14Z,17Z)/18:1(9Z)/22:5(4Z,7Z,10Z,13Z,16Z)) (PW298470)

Organism: Mus musculus
Category: Metabolic
Propagated by homology from PW217099

Reactions among these elements
1. Dihydroxyacetone phosphate + NADH => Glycerol 3-phosphate + NAD; catalysed by Glycerol-3-phosphate dehydrogenase [NAD(+)], cytoplasmic (Gpd1)
2. Oleoyl-CoA + Glycerol 3-phosphate => Coenzyme A + LysoPA(18:1(9Z)/0:0); catalysed by Glycerol-3-phosphate acyltransferase (Gpam), glycerol-3-phosphate acyltransferase

Proteins
Glycerol-3-phosphate dehydrogenase [NAD(+)], cytoplasmic (Gpd1, P13707); Glycerol-3-phosphate dehydrogenase [NAD(+)], cytoplasmic (Gpd1, Q5DTS5); 1-Acyl-sn-glycerol-3-phosphate acyltransferase epsilon (Agpat5, Q9D1E8); 1-acyl-sn-glycerol-3-phosphate acyltransferase epsilon (Agpat5, Q8CGN6); Phosphatidate cytidylyltransferase 2 (Cds2, Q99L43); Phosphatidate cytidylyltransferase 2 (Cds2, Q6NSU1); CDP-diacylglycerol--glycerol-3-phosphate 3-phosphatidyltransferase, mitochondrial (Pgs1, Q8BHF7); CDP-diacylglycerol--glycerol-3-phosphate 3-phosphatidyltransferase, mitochondrial (Pgs1, Q8R4R7); Phosphatidylglycerophosphatase and protein-tyrosine phosphatase 1 (Ptpmt1, Q66GT5); Phosphatidylglycerophosphatase and protein-tyrosine phosphatase 1 (Ptpmt1, Q9D622); Glycerol-3-phosphate acyltransferase; Cardiolipin synthase

Genes in the diagram
Gpam, Crls1

Metabolites
CDP-DG(18:1(9Z)/22:5(4Z,7Z,10Z,13Z,16Z)); Coenzyme A; Cytidine monophosphate; Cytidine triphosphate; Dihydroxyacetone phosphate; Eicosatrienoyl-CoA; Glycerol 3-phosphate; Hydrogen Ion; LysoPA(18:1(9Z)/0:0); NAD; NADH; Oleoyl-CoA; PG(16:0/16:0); Phosphate; Pyrophosphate; Water

Description
Cardiolipin (CL) is an important component of the inner mitochondrial membrane where it constitutes about 20% of the total lipid composition. It is essential for the optimal function of numerous enzymes that are involved in mitochondrial energy metabolism (Wikipedia). Cardiolipin biosynthesis occurs mainly in the mitochondria, but there also exists an alternative synthesis route for CDP-diacylglycerol that takes place in the endoplasmic reticulum. This second route may supplement this pathway. All membrane-localized enzymes are coloured dark green in the image. First, dihydroxyacetone phosphate (or glycerone phosphate) from glycolysis is used by the cytosolic enzyme glycerol-3-phosphate dehydrogenase [NAD(+)] to synthesize sn-glycerol 3-phosphate. Second, the mitochondrial outer membrane enzyme glycerol-3-phosphate acyltransferase esterifies an acyl-group to the sn-1 position of sn-glycerol 3-phosphate to form 1-acyl-sn-glycerol 3-phosphate (lysophosphatidic acid or LPA). Third, the enzyme 1-acyl-sn-glycerol-3-phosphate acyltransferase converts LPA into phosphatidic acid (PA or 1,2-diacyl-sn-glycerol 3-phosphate) by esterifying an acyl-group to the sn-2 position of the glycerol backbone. PA is then transferred to the inner mitochondrial membrane to continue cardiolipin synthesis. Fourth, magnesium-dependent phosphatidate cytidylyltransferase catalyzes the conversion of PA into CDP-diacylglycerol. Fifth, CDP-diacylglycerol--glycerol-3-phosphate 3-phosphatidyltransferase synthesizes phosphatidylglycerophosphate (PGP). Sixth, phosphatidylglycerophosphatase and protein-tyrosine phosphatase dephosphorylates PGP to form phosphatidylglycerol (PG). Last, cardiolipin synthase catalyzes the synthesis of cardiolipin by transferring a phosphatidyl group from a second CDP-diacylglycerol to PG. It requires a divalent metal cation cofactor.